Inositol phosphate metabolism in Oligotropha carboxidovorans (strain ATCC 49405 / DSM 1227 / OM5)
Subsystem of Path2Models BMID000000142708, a genome-scale metabolic model of Oligotropha carboxidovorans (strain ATCC 49405 / DSM 1227 / OM5). It holds 7 reactions and 13 genes.
The model assigns no subsystems; reactions are grouped by the KEGG pathway of their KEGG reaction, so a group may be only a fragment of its pathway. Arrows are two-way because the pipeline did not curate directions.

- glycerone phosphate <=> D-glyceraldehyde 3-phosphate in the intracellular. D-glyceraldehyde-3-phosphate aldose-ketose-isomerase (EC 5.3.1.1), encoded by OCA5_c17320 or MetaCyc_GJPZ_1732_MONOMER.
- H2O + 1D-myo-inositol 4-phosphate(2-) <=> myo-inositol + phosphate in the intracellular. 1D-myo-Inositol 4-phosphate phosphohydrolase (EC 3.1.3.25), encoded by OCA5_c08010 or OCA5_c08600 or OCA5_c30090.
- H2O + 1D-myo-inositol 3-phosphate(2-) <=> myo-inositol + phosphate in the intracellular. 1D-myo-Inositol 3-phosphate phosphohydrolase (EC 3.1.3.25), encoded by OCA5_c08010 or OCA5_c08600 or OCA5_c30090 or MetaCyc_GJPZ_860_MONOMER or MetaCyc_GJPZ_982_MONOMER.
- H2O + 1D-myo-inositol 1-phosphate(2-) <=> myo-inositol + phosphate in the intracellular. 1D-myo-Inositol 1-phosphate phosphohydrolase (EC 3.1.3.25), encoded by OCA5_c08010 or OCA5_c08600 or OCA5_c30090 or MetaCyc_GJPZ_860_MONOMER or MetaCyc_GJPZ_982_MONOMER or MetaCyc_GJPZ_801_MONOMER or MetaCyc_GJPZ_3007_MONOMER.
- beta-D-glucose 6-phosphate(2-) <=> 1D-myo-inositol 3-phosphate(2-) in the intracellular. 1D-myo-inositol-3-phosphate lyase (isomerizing) (EC 5.5.1.4), no gene assigned.
- CoA + 3-oxopropanoate + NAD(+) <=> NADH(2-) + CO(2) + acetyl-CoA(4-) in the intracellular. 3-Oxopropanoate:NAD+ oxidoreductase (decarboxylating, CoA-acetylating) (EC 1.2.1.-, 1.2.1.18, 1.2.1.27), encoded by OCA5_c06330 or OCA5_c11920 or MetaCyc_GJPZ_1192_MONOMER.
- CO(2) + acetyl-CoA(4-) + NADPH <=> CoA + 3-oxopropanoate + NADP(+) in the intracellular. 3-Oxopropanoate:NADP+ oxidoreductase (decarboxylating, CoA-acetylating) (EC 1.2.1.-, 1.2.1.18), encoded by OCA5_c06330 or OCA5_c11920 or MetaCyc_GJPZ_633_MONOMER.